One subsystem of KBase model GCF_000158275.2, a genome-scale metabolic model of Fusobacterium animalis 7_1: 3 reactions and 4 genes.
The model file names no subsystems; reactions are grouped by the subsystem or pathway that their identifiers have in BiGG, VMH, KEGG or MetaCyc, so a group may be only a fragment of its pathway.

reaction | equation | compartment | EC | gene rule | PMID
acetaldehyde:NAD+ oxidoreductase (CoA-acetylating) | NAD + CoA + Acetaldehyde <=> NADH + Acetyl-CoA + H+ | cytosol | 1.2.1.10 | FSDG_RS08360 and FSDG_RS00390 | -
(S)-3-hydroxyacyl-CoA:NAD+ oxidoreductase | NAD + 4 H+ + (3S)-3-Hydroxyadipyl-CoA <=> NADH + 3-Oxoadipyl-CoA | cytosol | 1.1.1.157, 1.1.1.35 | FSDG_RS05580 | -
L-Phenylalanine:2-oxoglutarate aminotransferase | 2-Oxoglutarate + L-Phenylalanine <=> L-Glutamate + Phenylpyruvate | cytosol | 2.6.1.1, 2.6.1.5, 2.6.1.57 | FSDG_RS07495 | -

Genes: FSDG_RS08360, FSDG_RS00390, FSDG_RS05580, FSDG_RS07495

Subsystem: Phenylalanine metabolism